One subsystem of BiGGr 562_53992, a genome-scale metabolic model of Escherichia coli (genome 562.53992): 22 reactions and 23 genes.
The model file names no subsystems; reactions are grouped by the subsystem or pathway that their identifiers have in BiGG, VMH, KEGG or MetaCyc, so a group may be only a fragment of its pathway.

reaction | equation | compartment | EC | gene rule | PMID
Tetraacyldisaccharide 4'kinase | ATP(4-) + 2,3,2',3'-tetrakis(3-hydroxytetradecanoyl)-alpha-D-glucosaminyl-1,6-beta-D-glucosamine 1-phosphate(2-) → ADP(3-) + hydron + lipid IVA(4-) | cytosol | 2.7.1.130 | MKKCJAIF_03642 | -
D-glycero-D-manno-hepose 1-phosphate adenyltransferase | ATP(4-) + D-glycero-beta-D-manno-heptose 1-phosphate(2-) + hydron → ADP-D-glycero-beta-D-manno-heptose(2-) + diphosphate(3-) | cytosol | 2.7.7.70 | MKKCJAIF_01178 | -
ADP-D-glycero-D-manno-heptose epimerase | ADP-D-glycero-beta-D-manno-heptose(2-) → ADP-L-glycero-beta-D-manno-heptose(2-) | cytosol | 5.1.3.20 | MKKCJAIF_01768 | -
heptosyltransferase I (LPS core synthesis) | ADP-L-glycero-beta-D-manno-heptose(2-) + (Kdo)2-lipid A(6-) (E. coli) → ADP(3-) + hydron + heptosyl-(KDO)2-lipid A(6-) | cytosol | 2.4 | MKKCJAIF_01770 | -
3-deoxy-D-manno-octulosonic acid transferase | CMP-3-deoxy-beta-D-manno-octulosonate(2-) + lipid IVA(4-) → cytidine 5'-monophosphate(2-) + hydron + (KDO)-lipid IVA(5-) | cytosol | 2.4.99.12 | MKKCJAIF_01779 | -
3-deoxy-D-manno-octulosonic acid transferase | CMP-3-deoxy-beta-D-manno-octulosonate(2-) + (KDO)-lipid IVA(5-) → cytidine 5'-monophosphate(2-) + hydron + (KDO)2-lipid IVA(6-) | cytosol | 2.4.99.13 | MKKCJAIF_01779 | -
sedoheptulose 7-phosphate isomerase | sedoheptulose 7-phosphate(2-) → D-glycero-D-manno-heptose 7-phosphate(2-) | cytosol | 5.3.1.28 | MKKCJAIF_02882 | -
D-glycero-D-manno-heptose 7-phosphate kinase | ATP(4-) + D-glycero-D-manno-heptose 7-phosphate(2-) → ADP(3-) + D-glycero-beta-D-manno-heptose 1,7-bisphosphate(4-) + hydron | cytosol | - | MKKCJAIF_01178 | -
D-glycero-D-manno-heptose 1,7-bisphosphate phosphatase | D-glycero-beta-D-manno-heptose 1,7-bisphosphate(4-) + H2O → D-glycero-beta-D-manno-heptose 1-phosphate(2-) + phosphate | cytosol | - | MKKCJAIF_02830 | -
3-deoxy -D-manno-octulosonic -acid 8-phosphate synthase | aldehydo-D-arabinose 5-phosphate(2-) + H2O + phosphonatoenolpyruvate → 3-deoxy-alpha-D-manno-2-octulosonate-8-phosphate(3-) + phosphate | cytosol | 2.5.1.55 | MKKCJAIF_04220 | -
3-deoxy-manno-octulosonate-8-phosphatase | H2O + 3-deoxy-alpha-D-manno-2-octulosonate-8-phosphate(3-) → 3-deoxy-alpha-D-manno-oct-2-ulosonate + phosphate | cytosol | 3.1.3.45 | MKKCJAIF_01323 | -
3-deoxy-manno-octulosonate cytidylyltransferase | CTP(4-) + 3-deoxy-alpha-D-manno-oct-2-ulosonate → CMP-3-deoxy-beta-D-manno-octulosonate(2-) + diphosphate(3-) | cytosol | 2.7.7.38 | MKKCJAIF_03645 | -
UDP-3-O-acetylglucosamine deacetylase | H2O + UDP-3-O-[(3R)-3-hydroxytetradecanoyl]-N-acetylglucosamine(2-) → acetate + UDP-3-O-[(3R)-3-hydroxytetradecanoyl]-alpha-D-glucosamine(1-) | cytosol | 3.5.1.108 | MKKCJAIF_02728 | -
lipid A transport via ABC system (periplasm) | ATP(4-) [cytosol] + H2O [cytosol] + (Kdo)2-lipid A(6-) (E. coli) [cytosol] → ADP(3-) [cytosol] + hydron [cytosol] + (Kdo)2-lipid A(6-) (E. coli) [periplasm] + phosphate [cytosol] | several | - | MKKCJAIF_03641 | -
lipid A transport via ABC system (periplasm to extracellular) | ATP(4-) [cytosol] + H2O [cytosol] + (Kdo)2-lipid A(6-) (E. coli) [periplasm] → ADP(3-) [cytosol] + hydron [cytosol] + (Kdo)2-lipid A(6-) (E. coli) [extracellular space] + phosphate [cytosol] | several | - | MKKCJAIF_02505 and MKKCJAIF_02504 and MKKCJAIF_01324 and MKKCJAIF_01326 and MKKCJAIF_01325 and MKKCJAIF_02688 and MKKCJAIF_03314 | -
enterobacterial common antigen transferase (flippase, cytoplasm to periplasm) | alpha-D-FucNAc4-(1->4)-beta-D-ManNAcA-(1->4)-D-GlcNAc-undecaprenyl diphosphate(3-) [cytosol] → alpha-D-FucNAc4-(1->4)-beta-D-ManNAcA-(1->4)-D-GlcNAc-undecaprenyl diphosphate(3-) [periplasm] | several | - | MKKCJAIF_01992 | -
UDP-glucuronate C-4'' decarboxylase | NAD(1-) + UDP-alpha-D-glucuronate(3-) → CO2 + NADH(2-) + UDP-beta-L-threo-pentopyranos-4-ulose(2-) | cytosol | 1.1.1.305 | MKKCJAIF_00275 | -
UDP-4''-ketopentose:UDP-4-amino-4-deoxy-L-arabinose aminotransferase | L-glutamate(1-) + UDP-beta-L-threo-pentopyranos-4-ulose(2-) ⇌ 2-oxoglutarate(2-) + UDP-4-amino-4-deoxy-beta-L-arabinopyranose(1-) | cytosol | 2.6.1.87 | MKKCJAIF_00273 | -
UDP-L-Ara4N formyltransferase | (6R)-10-formyltetrahydrofolate(2-) + UDP-4-amino-4-deoxy-beta-L-arabinopyranose(1-) → hydron + (6S)-5,6,7,8-tetrahydrofolate(2-) + UDP-4-deoxy-4-formamido-beta-L-arabinopyranose(2-) | cytosol | 2.1.2.13 | MKKCJAIF_00275 | -
undecaprenyl phosphate transport (cytoplasm to periplasm) | ditrans,polycis-undecaprenyl phosphate(2-) [periplasm] → ditrans,polycis-undecaprenyl phosphate(2-) [cytosol] | several | - | - | -
KDO(2)-lipid IV A transport via ABC system (periplasm to extracellular) | ATP(4-) [cytosol] + H2O [cytosol] + (KDO)2-lipid IVA(6-) [periplasm] → ADP(3-) [cytosol] + hydron [cytosol] + (KDO)2-lipid IVA(6-) [extracellular space] + phosphate [cytosol] | several | - | MKKCJAIF_02505 and MKKCJAIF_02504 and MKKCJAIF_01324 and MKKCJAIF_01326 and MKKCJAIF_01325 and MKKCJAIF_02688 and MKKCJAIF_03314 | -
3-hydroxybenzoyl-CoA thioesterase | 3-hydroxybenzoyl-CoA(4-) + H2O → 3-hydroxybenzoic acid + coenzyme A(4-) | cytosol | - | MKKCJAIF_03270 | -

Genes: MKKCJAIF_01779, MKKCJAIF_03642, MKKCJAIF_03645, MKKCJAIF_02830, MKKCJAIF_02882, MKKCJAIF_01768, MKKCJAIF_01178, MKKCJAIF_04220, MKKCJAIF_01323, MKKCJAIF_02728, MKKCJAIF_03641, MKKCJAIF_01992, MKKCJAIF_00275, MKKCJAIF_00273, MKKCJAIF_01770, MKKCJAIF_02505, MKKCJAIF_02504, MKKCJAIF_01324, MKKCJAIF_01326, MKKCJAIF_01325, MKKCJAIF_02688, MKKCJAIF_03314, MKKCJAIF_03270

Subsystem: Lipopolysaccharide Biosynthesis / Recycling